One subsystem of AGORA2 Klebsiella pneumoniae subsp pneumoniae WGLW2, a genome-scale metabolic model of Klebsiella pneumoniae subsp pneumoniae WGLW2, version 2.01: 69 reactions and 57 genes.
Reactions are grouped by the subsystem they have in other AGORA2 strains.

1. Atrazine: acetone transferase
   2 Atrazine + O2 ⇌ 2 Acetone + 2 Deisopropylatrazine  (cytoplasm)
   Genes: WP_004151219.1

2. Deethylatrazine monooxygenase
   2 Deethylatrazine + O2 ⇌ 2 Acetone + 2 Deisopropyldeethylatrazine  (cytoplasm)
   Genes: WP_004151219.1

3. Deisopropylatrazine monooxygenase
   2 Deisopropylatrazine + O2 ⇌ 2 Acetaldehyde + 2 Deisopropyldeethylatrazine  (cytoplasm)
   Genes: WP_004151219.1

4. Atrazine: Deethylatrazine methyltransferase
   2 Atrazine + O2 ⇌ 2 Acetaldehyde + 2 Deethylatrazine  (cytoplasm)
   Genes: WP_004151219.1

5. fluoroacetaldehyde:L-threonine aldehydetransferase
   Fluoroacetaldehyde + L-threonine ⇌ 4-Fluoro-L-threonine + Acetaldehyde  (cytoplasm)
   Genes: WP_004149616.1

6. alcophosphamide:NAD+ oxidoreductase
   Aldophosphamide + H+ + NADH ⇌ Alcophosphamide + NAD+  (cytoplasm)
   Genes: HMPREF1306_RS12550 or WP_004151164.1 or HMPREF1306_RS15510 or HMPREF1306_RS24555 or HMPREF1306_RS15120 or HMPREF1306_RS04470 or HMPREF1306_RS03690 or WP_004178400.1 or WP_004179846.1 or HMPREF1306_RS14360 or WP_004179774.1 or WP_004179634.1 or HMPREF1306_RS0127105 or WP_004188256.1

7. 2-carboxybenzaldehyde dehydrogenase
   H2O + NAD+ + o-Formylbenzoic acid ⇌ 2 H+ + NADH + Phthalate  (cytoplasm)
   Genes: WP_002920570.1 or WP_002913227.1 or HMPREF1306_RS14755 or WP_004179961.1 or HMPREF1306_RS04815

8. 2-Hydroxy-6-oxo-6-(2-carboxyphenyl)-hexa-2,4-dienoate hydrolase
   2-Hydroxy-6-oxo-6-(2-carboxyphenyl)-hexa-2,4-dienoate + H2O ⇌ H+ + 2-Oxopent-4-enoate + Phthalate  (cytoplasm)
   Genes: HMPREF1306_RS07725

9. 2-Hydroxy-6-oxo-(2-aminophenyl)-hexa-2,4-dienoate benzoylhydrolase
   2-Hydroxy-6-oxo-(2-aminophenyl)-hexa-2,4-dienoate + H2O ⇌ anthranilate + H+ + 2-Oxopent-4-enoate  (cytoplasm)
   Genes: HMPREF1306_RS07725

10. 2-Hydroxy-6-oxo-octa-2,4-dienoate acylhydrolase
   2-Hydroxy-6-oxo-octa-2,4-dienoate + H2O ⇌ H+ + 2-Oxopent-4-enoate + Propionate  (cytoplasm)
   Genes: HMPREF1306_RS07725

11. Cyclohexylamine:oxygen oxidoreductase (deaminating)
   Cyclohexylamine + H2O + O2 → Cyclohexanone + Hydrogen peroxide + Ammonium  (cytoplasm)
   Genes: HMPREF1306_RS09085 or WP_004180927.1

12. (1-Hydroxycyclohexan-1-yl)acetyl-CoA cyclohexanone-lyase
   (1-Hydroxycyclohexan-1-yl)acetyl-CoA ⇌ Acetyl-CoA + Cyclohexanone + H+  (cytoplasm)
   Genes: HMPREF1306_RS12965 or WP_004180340.1

13. Cyclohexane Reductase (NADH)
   Cyclohexane + H+ + NADH + O2 → Cyclohexanol + H2O + NAD+  (cytoplasm)
   Genes: WP_004151219.1

14. Chlorobenzene Reductase
   H+ + Monochlorobenzene + NADH + O2 → 3-Chloro-cis-1,2-dihydroxycyclohexa-3,5-diene + NAD+  (cytoplasm)
   Genes: HMPREF1306_RS18395

15. cis-3-Chloro-2-propene-1-ol:NAD+ oxidoreductase
   cis-3-Chloro-2-propene-1-ol + NAD+ ⇌ cis-3-Chloroallyl aldehyde + H+ + NADH  (cytoplasm)
   Genes: WP_004179846.1 or HMPREF1306_RS14360 or WP_004179774.1 or HMPREF1306_RS04470 or HMPREF1306_RS15120 or HMPREF1306_RS03690 or WP_004178400.1 or HMPREF1306_RS0127105 or WP_004179634.1 or WP_004188256.1 or HMPREF1306_RS15510 or WP_004151164.1 or HMPREF1306_RS24555 or HMPREF1306_RS12550

16. Cephalosporin-C acetylhdrolase
   Cephalosporin C + H2O ⇌ Acetate + Deacetylcephalosporin C + H+  (cytoplasm)
   Genes: WP_002883417.1

17. 9H-carbazole,NADH:oxygen oxidoreductase (2,3-hydroxylating)
   Carbazole + H+ + NADH + O2 → 2-Aminobiphenyl-2,3-diol + NAD+  (cytoplasm)
   Genes: HMPREF1306_RS18395

18. Dibenzo-p-dioxin Reductase
   Dibenzo-p-dioxin + NADH + O2 → NAD+ + 2,2,3-Trihydroxydiphenylether  (cytoplasm)
   Genes: HMPREF1306_RS18395

19. Malonyl-CoA:3,4-dichloroaniline N-malonyltransferase
   3,4-Dichloroaniline + Malonyl-CoA ⇌ N-(3,4-Dichlorophenyl)-malonamate + CoA  (cytoplasm)
   Genes: WP_004180108.1 or HMPREF1306_RS14205

20. 1,4-Dichlorobenzene Reductase
   1,4-Dichlorobenzene + H+ + NADH + O2 → 3,6-Dichloro-cis-1,2-dihydroxycyclohexa-3,5-diene + NAD+  (cytoplasm)
   Genes: HMPREF1306_RS18395

21. Dichloromethane chloride-lyase (chloride-hydrolysing)
   Dichloromethane + H2O ⇌ 2 Hydrochloric Acid + formaldehyde  (cytoplasm)
   Genes: WP_002883383.1 or HMPREF1306_RS06460 or HMPREF1306_RS02390

22. formaldehyde:NAD+ oxidoreductase (mycothiol-formylating)
   formaldehyde + Mycothiol + NAD+ ⇌ H+ + NADH + S-Formylmycothiol  (cytoplasm)
   Genes: WP_004179961.1 or HMPREF1306_RS04815 or WP_002913227.1 or WP_002920570.1 or HMPREF1306_RS14755

23. 5,6-dihydro-5-fluorouracil amidohydrolase
   5,6-Dihydro-5-fluorouracil + H2O ⇌ alpha-Fluoro-beta-ureidopropionic acid + H+  (cytoplasm)
   Genes: HMPREF1306_RS10535 or HMPREF1306_RS15655

24. Dibenzofuran Reductase
   Dibenzofuran + H+ + NADH + O2 → NAD+ + 2,2,3-Trihydroxybiphenyl  (cytoplasm)
   Genes: HMPREF1306_RS18395

25. 5-deoxy-5-fluorocytidine aminohydrolase
   5-Deoxy-5-fluorocytidine + H2O + H+ ⇌ 5-Deoxy-5-fluorouridine + Ammonium  (cytoplasm)
   Genes: HMPREF1306_RS21385

26. 2,5-Dioxopiperazine amidohydrolase
   2,5-Dioxopiperazine + H2O ⇌ Glycylglycine  (cytoplasm)
   Genes: WP_002904788.1

27. Ethylbenzene Reductase
   Ethylbenzene + H+ + NADH + O2 → cis-1,2-Dihydro-3-ethylcatechol + NAD+  (cytoplasm)
   Genes: HMPREF1306_RS18395

28. Fluorobenzene Reductase: NADPH
   Fluorobenzene + H+ + NADH + O2 → 1-Fluorocyclohexadiene-cis,cis-1,2-diol + NAD+  (cytoplasm)
   Genes: HMPREF1306_RS18395

29. Fluorobenzene Reductase: NADH
   Fluorobenzene + H+ + NADH + O2 → 4-Fluorocyclohexadiene-cis,cis-1,2-diol + NAD+  (cytoplasm)
   Genes: HMPREF1306_RS18395

30. 4-formylbenzenesulfonate:NAD+ oxidoreductase
   4-Sulfobenzaldehyde + H2O + NAD+ ⇌ 4-Sulfobenzoate + 2 H+ + NADH  (cytoplasm)
   Genes: WP_004180137.1

31. ATP:5-fluorodeoxyuridine 5-phosphotransferase
   5-Fluorodeoxyuridine + ATP ⇌ 5-Fluorodeoxyuridine monophosphate + ADP  (cytoplasm)
   Genes: WP_002915158.1

32. fluorene,NADH:oxygen oxidoreductase
   Diphenylenemethane + H+ + NADH + O2 → Diphenylene carbinol + H2O + NAD+  (cytoplasm)
   Genes: HMPREF1306_RS18395

33. ATP:5-fluorouridine 5-phosphotransferase
   5-Fluorouridine + ATP ⇌ 5-Fluorouridine monophosphate + ADP  (cytoplasm)
   Genes: WP_004181132.1 or HMPREF1306_RS07900

34. 5-fluorouridine monophosphate:diphosphate phospho-alpha-D-ribosyl-transferase
   5-Fluorouracil + H+ + 5-Phospho-alpha-D-ribose 1-diphosphate ⇌ 5-Fluorouridine monophosphate + Diphosphate  (cytoplasm)
   Genes: HMPREF1306_RS10060 or WP_004180758.1

35. ATP:guanidinoethyyl-methyl-phosphate phosphotransferase
   ATP + Guanidinoethyl methyl phosphate ⇌ ADP + H+ + N-Phosphoguanidinoethyl methyl phosphate  (cytoplasm)
   Genes: HMPREF1306_RS09435

36. 4-Hydroxybenzoylformate carboxy-lyase
   4-Hydroxybenzoylformate + H+ ⇌ 4-Hydroxybenzaldehyde (iJN746) + CO2  (cytoplasm)
   Genes: HMPREF1306_RS17200 or HMPREF1306_RS18385

37. Trichloroethanol:NAD+ Oxidoreductase, EC 1.1.1.1
   Chloral Hydrate + H+ + NADH → Trichloroethanol + H2O + NAD+  (cytoplasm)
   Genes: WP_004151164.1 or HMPREF1306_RS15510 or HMPREF1306_RS24555 or HMPREF1306_RS12550 or WP_004179846.1 or WP_004179774.1 or HMPREF1306_RS14360 or HMPREF1306_RS15120 or HMPREF1306_RS04470 or HMPREF1306_RS03690 or WP_004178400.1 or HMPREF1306_RS0127105 or WP_004179634.1 or WP_004188256.1
   KEGG R07105

38. 4-Hydroxymethylsalicylaldehyde: NAD+ Oxidoreductase
   2-Hydroxy-4-hydroxymethyl-benzaldehyde + H2O + NAD+ ⇌ 4-Hydroxymethylsalicylate + 2 H+ + NADH  (cytoplasm)
   Genes: WP_004179961.1 or HMPREF1306_RS04815 or WP_002913227.1 or WP_002920570.1 or HMPREF1306_RS14755

39. 1-Hydroxy-2-naphthaldehyde: NAD+ Oxidoreductase
   1-Hydroxy-2-naphthaldehyde + H2O + NAD+ ⇌ 1-Hydroxy-2-naphthoate + 2 H+ + NADH  (cytoplasm)
   Genes: HMPREF1306_RS14755 or WP_002920570.1 or WP_002913227.1 or HMPREF1306_RS04815 or WP_004179961.1

40. 2-hydroxy-6-oxocyclohexane-1-carbonyl-CoA hydrolase (decyclizing)
   6-Oxo-2-hydroxycyclohexane-1-carboxyl-CoA + H2O ⇌ 3-Hydroxypimelyl-CoA + H+  (cytoplasm)
   Genes: HMPREF1306_RS10675 or WP_004151123.1

41. 6-oxocyclohex-1-ene-1-carbonyl-CoA hydrolase (decyclizing)
   6-Ketoxycyclohex-1-ene-1-carboxyl-CoA + 2 H2O ⇌ 3-Hydroxypimelyl-CoA + H+  (cytoplasm)
   Genes: HMPREF1306_RS07725

42. 4-hydroxy-5-phenyltetrahydro-1,3-oxazin-2-one:NAD+ oxidoreductase
   4-Hydroxy-5-phenyltetrahydro-1,3-oxazin-2-one + NAD+ ⇌ 5-Phenyl-1,3-oxazinane-2,4-dione + H+ + NADH  (cytoplasm)
   Genes: WP_004178400.1 or HMPREF1306_RS03690 or HMPREF1306_RS15120 or HMPREF1306_RS04470 or HMPREF1306_RS14360 or WP_004179774.1 or WP_004179846.1 or WP_004188256.1 or HMPREF1306_RS0127105 or WP_004179634.1 or HMPREF1306_RS12550 or HMPREF1306_RS24555 or WP_004151164.1 or HMPREF1306_RS15510

43. 3-Isopropylbut-3-enoyl-CoA thioesterase
   3-Isopropylbut-3-enoyl-CoA + H2O ⇌ 3-Isopropylbut-3-enoic acid + CoA + 2 H+  (cytoplasm)
   Genes: WP_004151123.1 or HMPREF1306_RS10675

44. 4-isopropylbenzoate:oxygen 2,3-oxidoreductase
   H+ + NADH + O2 + p-Cumate → cis-2,3-Dihydroxy-2,3-dihydro-p-cumate + NAD+  (cytoplasm)
   Genes: HMPREF1306_RS18395

45. 4-Isopropenyl-2-oxy-cyclohexanecarboxyl-CoA Hydrolase
   4-Isopropenyl-2-ketocyclohexane-1-carboxyl-CoA + H2O ⇌ 3-Isopropenylpimelyl-CoA + H+  (cytoplasm)
   Genes: HMPREF1306_RS07725

46. 2-Ketocyclohexane-1-carboxyl-CoA Hydrolase
   2-Oxocyclohexane-1-carbonyl-CoA + H2O ⇌ 2 H+ + Pimeloyl-CoA  (cytoplasm)
   Genes: WP_004151123.1 or HMPREF1306_RS10675

47. ATP:5-methyldeoxycytidine-5-phosphate phosphotransferase
   ATP + Deoxy-5-methylcytidylate ⇌ 5-Methyldeoxycytidine diphosphate + ADP  (cytoplasm)
   Genes: WP_002889306.1

48. 3-Methylsalicylaldehyde: NAD+ Oxidoreductase
   H2O + 2-Hydroxy-3-methylbenzaldehyde + NAD+ ⇌ 3-Methylsalicylate + 2 H+ + NADH  (cytoplasm)
   Genes: HMPREF1306_RS04815 or WP_004179961.1 or HMPREF1306_RS14755 or WP_002920570.1 or WP_002913227.1

49. narbomycin,reduced ferredoxin:oxygen oxidoreductase (pikromycin-forming)
   H+ + NADPH + Narbomycin + O2 → H2O + NADP+ + Pikromycin  (cytoplasm)
   Genes: WP_004178539.1

50. 1-Naphthaldehyde: NAD+ Oxidoreductase
   1-Naphthaldehyde + H2O + NAD+ ⇌ alpha-Naphthoic acid + 2 H+ + NADH  (cytoplasm)
   Genes: WP_004179961.1 or HMPREF1306_RS04815 or WP_002920570.1 or WP_002913227.1 or HMPREF1306_RS14755

51. 1-Naphthoate Reductase
   alpha-Naphthoic acid + H+ + NADH + O2 → cis-1,2-Dihydroxy-1,2-dihydro-8-carboxynaphthalene + NAD+  (cytoplasm)
   Genes: HMPREF1306_RS18395

52. 2-Naphthaldehyde: NAD+ Oxidoreductase
   2-Naphthaldehyde + H2O + NAD+ ⇌ beta-Naphthoic acid + 2 H+ + NADH  (cytoplasm)
   Genes: HMPREF1306_RS04815 or WP_004179961.1 or HMPREF1306_RS14755 or WP_002920570.1 or WP_002913227.1

53. 6-Oxo-2-hydroxy-7-(4-chlorophenyl)-3,8,8-trichloroocta-2E,4E,7E-trienoate hydrolase
   6-Oxo-2-hydroxy-7-(4-chlorophenyl)-3,8,8-trichloroocta-2E,4E,7E- trienoate + H2O ⇌ 2-(4-Chlorophenyl)-3,3-dichloropropenoate + H+ + 2-Hydroxy-3-chloropenta-2,4-dienoate  (cytoplasm)
   Genes: HMPREF1306_RS07725

54. o-Toluate Reductase
   2-Methylbenzoic acid + H+ + NADH + O2 → 1,2-Dihydroxy-6-methylcyclohexa-3,5-dienecarboxylate + NAD+  (cytoplasm)
   Genes: HMPREF1306_RS18395

55. Penicillin hydrolase
   H2O + Penicillin ⇌ H+ + Penicilloic acid  (cytoplasm)
   Genes: HMPREF1306_RS10535 or HMPREF1306_RS15655

56. Pentanamide amidohydrolase
   H2O + Pentanamide ⇌ Valeric Acid + Ammonium  (cytoplasm)
   Genes: WP_004181711.1

57. Penicillin G Hydrolase
   H2O + Penicillin G → Benzylpenicilloic acid + H+  (cytoplasm)
   Genes: HMPREF1306_RS15655 or HMPREF1306_RS10535

58. Paraoxon Hydrolase
   H2O + Paraoxon ⇌ 4-nitrophenolate + Diethylphosphoric acid + H+  (cytoplasm)
   Genes: HMPREF1306_RS03495 or WP_004181580.1

59. Parathion Hydrolase
   H2O + Parathion ⇌ 4-nitrophenolate + Diethylthiophosphoric acid + H+  (cytoplasm)
   Genes: HMPREF1306_RS03495 or WP_004181580.1

60. 2-phenyl-1,3-propanediol monocarbamate:NAD+ oxidoreductase
   2-Phenyl-1,3-propanediol monocarbamate + NAD+ ⇌ 3-Carbamoyl-2-phenylpropionaldehyde + H+ + NADH  (cytoplasm)
   Genes: HMPREF1306_RS12550 or WP_004151164.1 or HMPREF1306_RS15510 or HMPREF1306_RS24555 or WP_004179634.1 or HMPREF1306_RS0127105 or WP_004188256.1 or HMPREF1306_RS15120 or HMPREF1306_RS04470 or HMPREF1306_RS03690 or WP_004178400.1 or WP_004179846.1 or HMPREF1306_RS14360 or WP_004179774.1

61. Styrene-oxide isomerase
   Styrene oxide ⇌ phenylacetaldehyde  (cytoplasm)
   Genes: WP_004181161.1

62. Styrene Reductase
   H+ + NADH + O2 + Styrene → NAD+ + Styrene cis-glycol  (cytoplasm)
   Genes: HMPREF1306_RS18395

63. 1,2,4-Trichlorobenzene Reductase
   H+ + NADH + O2 + Trichlorobenzene A → NAD+ + 3,4,6-Trichloro-cis-1,2-dihydroxycyclohexa-3,5-diene  (cytoplasm)
   Genes: HMPREF1306_RS18395

64. trans-3-Chloro-2-propene-1-ol:NAD+ oxidoreductase
   NAD+ + trans-3-Chloro-2-propene-1-ol ⇌ H+ + NADH + trans-3-Chloroallyl aldehyde  (cytoplasm)
   Genes: HMPREF1306_RS03690 or HMPREF1306_RS15120 or HMPREF1306_RS04470 or WP_004178400.1 or WP_004179846.1 or WP_004179774.1 or HMPREF1306_RS14360 or WP_004179634.1 or HMPREF1306_RS0127105 or WP_004188256.1 or HMPREF1306_RS12550 or HMPREF1306_RS15510 or WP_004151164.1 or HMPREF1306_RS24555

65. toluene, ferredoxin:oxygen oxidoreductase
   Hydroxymethylbenzene|Phenylcarbinol|Phenylmethanol|Benzenemethanol|alpha-Hydroxytoluene|Benzyl alcohol + Oxidized ferredoxin + H2O ⇌ Reduced ferredoxin + O2 + Toluene  (cytoplasm)
   Genes: WP_004151219.1

66. 6-thioinosine 5-monophosphate:NAD+ oxidoreductase
   6-Thioinosine 5-monophosphate + H2O + NAD+ ⇌ 6-Thioxanthine 5-monophosphate + H+ + NADH  (cytoplasm)
   Genes: WP_004151980.1

67. toluene-4-sulfonate,NADH:oxygen oxidoreductase (3,4-hydroxylating, sulfite-forming)
   NADH + O2 + Toluene-4-sulfonate → 4-Methylcatechol + NAD+ + Sulfite  (cytoplasm)
   Genes: HMPREF1306_RS18395

68. Toluate Reductase
   H+ + NADPH + O2 + Toluate → cis-1,2-Dihydroxy-4-methylcyclohexa-3,5-diene-1-carboxylate + NADP+  (cytoplasm)
   Genes: HMPREF1306_RS18395

69. ATP:viomycin O-phosphotransferase
   ATP + Viomycin ⇌ ADP + H+ + O-Phosphoviomycin  (cytoplasm)
   Genes: HMPREF1306_RS25785 or WP_002884819.1

Subsystem: Xenobiotics metabolism